One subsystem of AGORA2 Escherichia coli KTE235, a genome-scale metabolic model of Escherichia coli KTE235, version 2.01: 86 reactions and 73 genes.

1. 2,3-Cyclic UMP 3-nucleotidohydrolase, EC 3.1.4.16
   2,3-cyclic UMP(1-) + Water => 3-UMP(2-) + proton  (cytosol)
   Genes: A195_RS04010

2. 2,3-Cyclic CMP 3-nucleotidohydrolase, EC 3.1.4.16
   2,3-Cyclic CMP + Water => 3-cmp + proton  (cytosol)
   Genes: A195_RS04010

3. 2,3-Cyclic AMP 3-nucleotidohydrolase, EC 3.1.4.16
   2,3-Cyclic AMP + Water => 3-AMP(2-) + proton  (cytosol)
   Genes: A195_RS04010

4. 2,3-Cyclic GMP 3-nucleotidohydrolase, EC 3.1.4.16
   2,3-Cyclic GMP + Water => 3-GMP + proton  (cytosol)
   Genes: A195_RS04010

5. Adenylate Kinase, EC 2.7.4.3
   AMP + ATP <=> 2 ADP  (cytosol)
   Genes: 1181779.3.5118_17.peg

6. Adentylate Kinase (GTP), EC 2.7.4.10, 2.7.4.4
   AMP + GTP <=> ADP + GDP  (cytosol)
   Genes: 1181779.3.5118_17.peg

7. Adenylate Cyclase, EC 4.6.1.1
   ATP => 3,5-cyclic AMP(1-) + Diphosphate  (cytosol)
   Genes: (A195_RS09925 or WP_000281696.1 or A195_RS06030) or (A195_RS06030 or WP_000281696.1 or A195_RS09925)

8. 3, 5-Cyclic-Nucleotide Phosphodiesterase, EC 3.1.4.17, 3.1.4.53
   3,5-cyclic AMP(1-) + Water => AMP + proton  (cytosol)
   Genes: A195_RS10015

9. ADPribose Diphosphatase, EC 3.6.1.13
   ADPribose + Water => AMP + 2 proton + alpha-D-Ribose 5-phosphate  (cytosol)
   Genes: A195_RS10005 or WP_000917117.1

10. AMP nucleosidase, EC 3.2.2.4
   AMP + Water => Adenine + alpha-D-Ribose 5-phosphate  (cytosol)
   Genes: A195_RS16195 or WP_001060231.1

11. adenine deaminase, EC 3.5.4.2
   Adenine + Water + proton => Hypoxanthine + Ammonium  (cytosol)
   Genes: A195_RS06730 or WP_001065715.1

12. hypoxanthine dehydrogenase, EC 1.17.1.4
   Water + Hypoxanthine + Nicotinamide adenine dinucleotide => proton + Nicotinamide adenine dinucleotide - reduced + Xanthine  (cytosol)
   Genes: A195_RS01385 or A195_RS11220 or A195_RS11215 or A195_RS11210

13. Purine-Nucleoside Phosphorylase (Xanthosine), EC 2.4.2.-, 2.4.2.1
   hydrogenphosphate + xanthosine <=> alpha-D-Ribose 1-phosphate + Xanthine  (cytosol)
   Genes: A195_RS03045 or WP_000224877.1

14. Purine-Nucleoside Phosphorylase (Adenosine), EC 2.4.2.1
   Adenosine + hydrogenphosphate <=> Adenine + alpha-D-Ribose 1-phosphate  (cytosol)
   Genes: A195_RS03045 or WP_000224877.1

15. Ap4A hydrolase, EC 3.6.1.41
   P(1),P(4)-bis(5-adenosyl) tetraphosphate(4-) + Water => 2 ADP + 2 proton  (cytosol)
   Genes: A195_RS02700

16. 3, 5-Bisphosphate Nucleotidase, EC 3.1.3.7, 3.1.3.97
   Water + adenosine 3,5-bismonophosphate(4-) => AMP + hydrogenphosphate  (cytosol)
   Genes: A195_RS04005

17. 3,5-Cyclic-nucleotide 5-nucleotidohydrolase
   3,5-Cyclic nucleotide + Water <=> Nucleoside 5-phosphate  (cytosol)
   Genes: A195_RS10015

18. ATPcytidine 5-Phosphotransferase, EC 2.7.1.213, 2.7.1.48
   ATP + Cytidine => ADP + CMP + proton  (cytosol)
   Genes: A195_RS15555 or WP_001295424.1 or (WP_000808352.1 or A195_RS11590)

19. cytidine kinase (GTP), EC 2.7.1.213, 2.7.1.48
   Cytidine + GTP => CMP + GDP + proton  (cytosol)
   Genes: A195_RS15555 or WP_001295424.1 or (A195_RS11590 or WP_000808352.1)

20. Cytidylate Kinase (CMP), EC 2.7.4.14, 2.7.4.25
   ATP + CMP <=> ADP + CDP  (cytosol)
   Genes: WP_000125016.1 or A195_RS21805

21. adenylate kinase (CTP)
   AMP + CTP <=> ADP + CDP  (cytosol)
   Genes: 1181779.3.5118_17.peg

22. Nucleoside-Diphosphate Kinase (ATP:CDP), EC 2.7.4.6
   ATP + CDP <=> ADP + CTP  (cytosol)
   Genes: A195_RS13175 or WP_000963837.1

23. dCTP deaminase, EC 3.5.4.13
   CTP + Water + proton => Ammonium + UTP  (cytosol)
   Genes: WP_001234777.1 or A195_RS15560

24. CTP Synthase (NH3), EC 6.3.4.2
   ATP + Ammonium + UTP => ADP + CTP + 2 proton + hydrogenphosphate  (cytosol)
   Genes: A195_RS11695 or (WP_000207680.1 or A195_RS09340)

25. ribonucleoside-triphosphate reductase (CTP), EC 1.17.4.2
   CTP + Reduced thioredoxin => dCTP + Water + Oxidized thioredoxin  (cytosol)
   Genes: A195_RS03910

26. adenylate kinase (dCTP)
   AMP + dCTP <=> ADP + dCDP  (cytosol)
   Genes: 1181779.3.5118_17.peg

27. Cytidylate Kinase (dCMP), EC 2.7.4.13, 2.7.4.14, 2.7.4.25
   ATP + dCMP <=> ADP + dCDP  (cytosol)
   Genes: WP_000125016.1 or A195_RS21805

28. Nucleoside-Diphosphate Kinase (ATP:dCDP), EC 2.7.4.6
   ATP + dCDP <=> ADP + dCTP  (cytosol)
   Genes: A195_RS13175 or WP_000963837.1

29. dCTP deaminase, EC 3.5.4.13
   dCTP + Water + proton => dUTP + Ammonium  (cytosol)
   Genes: WP_001234777.1 or A195_RS15560

30. adenylate kinase (dUTP)
   AMP + dUTP <=> ADP + dUDP  (cytosol)
   Genes: 1181779.3.5118_17.peg

31. Nucleoside-Diphosphate Kinase (ATP:dUDP), EC 2.7.4.6
   ATP + dUDP <=> ADP + dUTP  (cytosol)
   Genes: A195_RS13175 or WP_000963837.1

32. ATP:dUMP Phosphotransferase, EC 3.2.1.18
   ATP + dUMP <=> ADP + dUDP  (cytosol)
   Genes: A195_RS06875 or A195_RS04605 or WP_001295237.1

33. UTPcytidine 5-phosphotransferase, EC 2.7.1.48
   Cytidine + UTP => CMP + proton + UDP  (cytosol)
   Genes: A195_RS15555 or WP_001295424.1 or (A195_RS11590 or WP_000808352.1)

34. Nucleoside-Diphosphate Kinase (ATP:UDP), EC 2.7.4.6
   ATP + UDP <=> ADP + UTP  (cytosol)
   Genes: 1181779.3.2413_16.peg

35. ribonucleoside-triphosphate reductase (UTP), EC 1.17.4.2
   Reduced thioredoxin + UTP => dUTP + Water + Oxidized thioredoxin  (cytosol)
   Genes: A195_RS03910

36. Uridine triphosphate:AMP phosphotransferase, EC 2.7.4.10
   AMP + UTP <=> ADP + UDP  (cytosol)
   Genes: 1181779.3.5118_17.peg

37. Ribonucleoside-Diphosphate Reductase (CDP), EC 1.17.4.1
   CDP + Reduced thioredoxin => dCDP + Water + Oxidized thioredoxin  (cytosol)
   Genes: A195_RS14735 or (A195_RS12215 and A195_RS12220 and A195_RS12210) or A195_RS14740

38. Deoxyguanylate Kinase (dGMP:ATP), EC 2.7.4.12, 2.7.4.13, 2.7.4.8
   ATP + dGMP <=> ADP + dGDP  (cytosol)
   Genes: (WP_001295237.1 or A195_RS04605 or A195_RS06875) or (A195_RS04605 or WP_001295237.1 or A195_RS06875)

39. adenylate kinase (dGTP)
   AMP + dGTP <=> ADP + dGDP  (cytosol)
   Genes: 1181779.3.5118_17.peg

40. Nucleoside-Diphosphate Kinase (ATP:dGDP), EC 2.7.4.6
   ATP + dGDP <=> ADP + dGTP  (cytosol)
   Genes: A195_RS13175 or WP_000963837.1

41. Nucleoside triphosphate tripolyhydrolase, EC 3.1.5.1
   dGTP + Water => Deoxyguanosine + triphosphate(5-)  (cytosol)
   Genes: WP_000057068.1

42. adenylate kinase (Inorganic triphosphate), EC 2.7.4.3
   AMP + triphosphate(5-) <=> ADP + Diphosphate  (cytosol)
   Genes: WP_001220233.1 or A195_RS00455

43. Deoxyuridine Kinase (ATP:Deoxyuridine), EC 2.7.1.145, 2.7.1.21
   ATP + Deoxyuridine => ADP + dUMP + proton  (cytosol)
   Genes: (WP_000068076.1 or A195_RS19685) or WP_001173673.1

44. Thymidylate Synthase, EC 2.1.1.45
   dUMP + 5,10-Methylenetetrahydrofolate => 7,8-Dihydrofolate + dTMP  (cytosol)
   Genes: 1181779.3.2773_20.peg

45. DTMP Kinase, EC 2.7.4.12, 2.7.4.13, 2.7.4.9
   ATP + dTMP => ADP + dTDP  (cytosol)
   Genes: WP_001257002.1 or A195_RS20960

46. adenylate kinase (dTTP)
   AMP + dTTP <=> ADP + dTDP  (cytosol)
   Genes: 1181779.3.5118_17.peg

47. Nucleoside-Diphosphate Kinase (ATP:dTDP), EC 2.7.4.6
   ATP + dTDP <=> ADP + dTTP  (cytosol)
   Genes: A195_RS13175 or WP_000963837.1

48. Deoxyuridine Phosphorylase, EC 2.4.2.1, 2.4.2.2, 2.4.2.3, 2.4.2.4
   Deoxyuridine + hydrogenphosphate <=> 2-Deoxy-D-ribose 1-phosphate + uracil  (cytosol)
   Genes: A195_RS03045 or WP_000224877.1

49. guanosine-5-triphosphate,3-diphosphate diphosphatase, EC 3.6.1.40
   Guanosine 3-diphosphate 5-triphosphate + Water => proton + hydrogenphosphate + Guanosine 3,5-bis(diphosphate)  (cytosol)
   Genes: WP_001309088.1 or A195_RS06175

50. guanosine-3,5-bis(diphosphate) 3-diphosphatase, EC 3.1.7.2
   Water + Guanosine 3,5-bis(diphosphate) => GDP + Diphosphate  (cytosol)
   Genes: A195_RS06865 or A195_RS11685

51. Inosine hydrolase, EC 3.2.2.8
   Water + Inosine => Hypoxanthine + D-ribose  (cytosol)
   Genes: A195_RS15095 or A195_RS02795

52. Nucleoside-Diphosphate Kinase (ATP:GDP), EC 2.7.4.6
   ATP + GDP <=> ADP + GTP  (cytosol)
   Genes: A195_RS13175 or WP_000963837.1

53. Nucleoside-Diphosphate Kinase (ATP:DIDP), EC 2.7.4.6
   ATP + dIDP <=> ADP + dITP(4-)  (cytosol)
   Genes: WP_000963837.1

54. ATP:nucleoside-phosphate phosphotransferase
   ATP + Nucleoside phosphate <=> ADP + Nucleoside diphosphate  (cytosol)
   Genes: WP_001295237.1 or A195_RS04605 or A195_RS06875

55. 5-Nucleotidase (dAMP), EC 3.1.3.5, 3.1.3.89
   dAMP(2-) + Water => 2-deoxyadenosine + hydrogenphosphate  (cytosol)
   Genes: A195_RS05375 or A195_RS00425

56. Deoxyadenosine Deaminase, EC 3.5.4.4
   2-deoxyadenosine + Water + proton => Deoxyinosine + Ammonium  (cytosol)
   Genes: WP_000567490.1 or A195_RS17945

57. 5-Nucleotidase (AMP), EC 3.1.3.5
   AMP + Water => Adenosine + hydrogenphosphate  (cytosol)
   Genes: A195_RS00425 or A195_RS05375

58. Adenosine Kinase, EC 2.7.1.20, 2.7.1.74
   Adenosine + ATP => ADP + AMP + proton  (cytosol)
   Genes: WP_001269513.1 or A195_RS02445

59. 5-Nucleotidase (dGMP), EC 3.1.3.5, 3.1.3.89
   dGMP + Water => Deoxyguanosine + hydrogenphosphate  (cytosol)
   Genes: A195_RS00425 or A195_RS05375

60. 3, 5-Cyclic-Nucleotide Phosphodiesterase, EC 3.1.4.17, 3.1.4.35
   3,5-cyclic GMP(1-) + Water => GMP + proton  (cytosol)
   Genes: A195_RS10015

61. Guanylate Kinase (GMP:ATP), EC 2.7.4.8
   ATP + GMP <=> ADP + GDP  (cytosol)
   Genes: (A195_RS06875 or A195_RS04605 or WP_001295237.1) or (WP_001295237.1 or A195_RS04605 or A195_RS06875)

62. guanylate kinase (GMPdATP), EC 2.7.4.8
   dATP + GMP <=> dADP + GDP  (cytosol)
   Genes: A195_RS06875 or WP_001295237.1 or A195_RS04605

63. adenylate kinase (dATP)
   AMP + dATP <=> ADP + dADP  (cytosol)
   Genes: 1181779.3.5118_17.peg

64. Nucleoside-Diphosphate Kinase (ATP:dADP), EC 2.7.4.6
   ATP + dADP <=> ADP + dATP  (cytosol)
   Genes: A195_RS13175 or WP_000963837.1

65. ATP:AMP Phosphotransferase Ec:2.7.4.11
   ATP + dAMP(2-) <=> ADP + dADP  (cytosol)
   Genes: WP_001220233.1 or A195_RS00455

66. GMP Reductase, EC 1.7.1.7
   GMP + 2 proton + Nicotinamide adenine dinucleotide phosphate - reduced => IMP + Nicotinamide adenine dinucleotide phosphate + Ammonium  (cytosol)
   Genes: 1181779.3.4698.peg

67. Adenylosuccinate Synthase, EC 6.3.4.4
   L-aspartate + GTP + IMP => N6-(1,2-Dicarboxyethyl)-AMP + GDP + 2 proton + hydrogenphosphate  (cytosol)
   Genes: 1181779.3.4305.peg

68. IMP Dehydrogenase, EC 1.1.1.205
   Water + IMP + Nicotinamide adenine dinucleotide => proton + Nicotinamide adenine dinucleotide - reduced + Xanthosine 5-phosphate  (cytosol)
   Genes: 1181779.3.2397_19.peg

69. GMP Synthase, EC 6.3.5.2
   ATP + L-glutamine + Water + Xanthosine 5-phosphate => AMP + L-glutamate + GMP + 2 proton + Diphosphate  (cytosol)
   Genes: 1181779.3.2398_17.peg

70. 5-Nucleotidase (GMP), EC 3.1.3.5
   GMP + Water => Guanosine + hydrogenphosphate  (cytosol)
   Genes: A195_RS05375 or A195_RS00425

71. Guanosine ribohydrolase, EC 3.2.2.1
   Guanosine + Water => Guanine + D-ribose  (cytosol)
   Genes: A195_RS02795 or A195_RS15095

72. guanosine kinase, EC 2.7.1.73
   ATP + Guanosine => ADP + GMP + proton  (cytosol)
   Genes: A195_RS00440

73. Guanosine Aminohydrolase, EC 3.5.4.15
   Guanosine + Water + proton <=> Ammonium + xanthosine  (cytosol)
   Genes: A195_RS15735

74. Xanthosine hydrolase, EC 3.2.2.8
   Water + xanthosine => D-ribose + Xanthine  (cytosol)
   Genes: A195_RS02795 or A195_RS15095

75. 5-Nucleotidase (XMP), EC 3.1.3.5
   Water + Xanthosine 5-phosphate => hydrogenphosphate + xanthosine  (cytosol)
   Genes: A195_RS00425 or A195_RS05375

76. Ribonucleoside-Diphosphate Reductase (ADP), EC 1.17.4.1
   ADP + Reduced thioredoxin => dADP + Water + Oxidized thioredoxin  (cytosol)
   Genes: A195_RS14735 or (A195_RS12215 and A195_RS12210 and A195_RS12220) or A195_RS14740

77. Ribonucleoside-Diphosphate Reductase (GDP), EC 1.17.4.1
   GDP + Reduced thioredoxin => dGDP + Water + Oxidized thioredoxin  (cytosol)
   Genes: A195_RS14735 or (A195_RS12215 and A195_RS12210 and A195_RS12220) or A195_RS14740

78. Ribonucleoside-Diphosphate Reductase (UDP), EC 1.17.4.1
   Reduced thioredoxin + UDP => dUDP + Water + Oxidized thioredoxin  (cytosol)
   Genes: A195_RS14735 or (A195_RS12220 and A195_RS12210 and A195_RS12215) or A195_RS14740

79. ribonucleoside-triphosphate reductase (ATP), EC 1.17.4.2
   ATP + Reduced thioredoxin => dATP + Water + Oxidized thioredoxin  (cytosol)
   Genes: A195_RS03910

80. ribonucleoside-triphosphate reductase (GTP), EC 1.17.4.2
   GTP + Reduced thioredoxin => dGTP + Water + Oxidized thioredoxin  (cytosol)
   Genes: A195_RS03910

81. Sulfate Adenylyltransferase, EC 2.7.7.4
   ATP + proton + sulfate => 5-adenylyl sulfate(2-) + Diphosphate  (cytosol)
   Genes: 1181779.3.2690_9.peg or 1181779.3.2691_10.peg

82. Adenylyl-Sulfate Kinase, EC 2.7.1.25
   5-adenylyl sulfate(2-) + ATP => ADP + proton + Phosphoadenosine phosphosulfate  (cytosol)
   Genes: 1181779.3.2689.peg

83. Thymidine Kinase (ATP:Thymidine), EC 2.7.1.145, 2.7.1.21
   ATP + Thymidine => ADP + dTMP + proton  (cytosol)
   Genes: (WP_000068076.1 or A195_RS19685) or WP_001173673.1

84. UMP Kinase, EC 2.7.4.14, 2.7.4.22, 2.7.4.4
   ATP + UMP <=> ADP + UDP  (cytosol)
   Genes: (A195_RS00455 or WP_001220233.1) or (WP_001295237.1 or A195_RS04605 or A195_RS06875)

85. ITPcytidine 5-phosphotransferase, EC 2.7.4.14
   Cytidine + ITP(3-) => CMP + proton + IDP(3-)  (cytosol)
   Genes: (WP_000125016.1 or A195_RS21805) or (WP_000808352.1 or A195_RS11590)

86. Nucleoside-Diphosphate Kinase (ATP:IDP), EC 2.7.4.6
   ATP + IDP(3-) <=> ADP + ITP(3-)  (cytosol)
   Genes: A195_RS13175 or WP_000963837.1

Genes: A195_RS04010, A195_RS06730, WP_001065715.1, 1181779.3.5118_17.peg, WP_001220233.1, A195_RS00455, A195_RS09925, WP_000281696.1, A195_RS06030, WP_001269513.1, A195_RS02445, A195_RS10005, WP_000917117.1, 1181779.3.2689.peg, 1181779.3.4305.peg, A195_RS16195, WP_001060231.1, A195_RS02700, A195_RS04005, A195_RS10015, A195_RS11695, WP_000207680.1, A195_RS09340, A195_RS15555, WP_001295424.1, WP_000808352.1, A195_RS11590, WP_000125016.1, A195_RS21805, WP_000567490.1, A195_RS17945, WP_001234777.1, A195_RS15560, WP_001295237.1, A195_RS04605, A195_RS06875, WP_001257002.1, A195_RS20960, WP_000068076.1, A195_RS19685, WP_001173673.1, A195_RS03045, WP_000224877.1, 1181779.3.4698.peg, 1181779.3.2398_17.peg, A195_RS02795, A195_RS15095, A195_RS00440, WP_001309088.1, A195_RS06175, A195_RS01385, A195_RS11220, A195_RS11215, A195_RS11210, 1181779.3.2397_19.peg, A195_RS13175, WP_000963837.1, 1181779.3.2413_16.peg, A195_RS00425, A195_RS05375, WP_000057068.1, A195_RS06865, A195_RS11685, A195_RS14735, A195_RS12215, A195_RS12210, A195_RS12220, A195_RS14740, A195_RS03910, 1181779.3.2690_9.peg, 1181779.3.2691_10.peg, 1181779.3.2773_20.peg, A195_RS15735

Subsystem: Nucleotide interconversion